B_thetaiotaomicron_VPI5482 (cumbof/muODE): L-homoserine biosynthesis
Organism: an organism or community that the file does not name
4 reactions and 3 genes.

- ATP + L-Aspartate <-> ADP + 4-Phospho-L-aspartate in the cytosol. ATP:L-aspartate 4-phosphotransferase (EC 2.7.2.4), encoded by NC_004663_1_1411 or NC_004663_1_2462.
- Phosphate + NADP + L-Aspartate4-semialdehyde <-> H+ + NADPH + 4-Phospho-L-aspartate in the cytosol. L-Aspartate-4-semialdehyde:NADP+ oxidoreductase (phosphorylating) (EC 1.2.1.11), encoded by NC_004663_1_3729.
- H+ + NADH + L-Aspartate4-semialdehyde -> NAD + L-Homoserine in the cytosol. L-Homoserine:NAD+ oxidoreductase (EC 1.1.1.3), encoded by NC_004663_1_2462.
- H+ + NADPH + L-Aspartate4-semialdehyde -> NADP + L-Homoserine in the cytosol. L-Homoserine:NADP+ oxidoreductase (EC 1.1.1.3), encoded by NC_004663_1_2462.

Genes: NC_004663_1_1411, NC_004663_1_2462, NC_004663_1_3729